AGORA2 Escherichia coli PA3: Drug metabolism (part 2 of 2)
Organism: Escherichia coli PA3
184 reactions and 4 genes.

- M2 Glucuronide + H2O → D-glucuronate + Gemfibrozil M2 (Benzyl Alcohol Metabolite) + H+ in the cytosol. M2 Glucuronide beta-glucuronidase, encoded by 1005488.3.1993_56.peg or 1005488.3.1994_56.peg.
- M1 Glucuronide + H2O → D-glucuronate + Gemfibrozil M1 (4-Ring Hydroxylated Metabolite) + H+ in the cytosol. M1 Glucuronide beta-glucuronidase, encoded by 1005488.3.1993_56.peg or 1005488.3.1994_56.peg.
- glucuronide-thiomethyl-acetaminophen conjugate + H2O → D-glucuronate + thiomethyl-conjugate-acetaminophen in the cytosol. glucuronide-thiomethyl-acetaminophen conjugate beta-glucuronidase, encoded by 1005488.3.1993_56.peg or 1005488.3.1994_56.peg.
- ATP [cytosol] + H2O [cytosol] + potassium [periplasm] → ADP [cytosol] + H+ [periplasm] + potassium [cytosol] + phosphate [cytosol]. H+/K+ Gastric/Non-Gastric P-ATPase And ABC ATPase, periplasmatic (EC 3.6.3.10, 3.6.3.12), no gene assigned.
- H2O + Hesperetin 3,7-Diglucuronide → D-glucuronate + Hesperetin 7-O-Glucuronide (Aglycone Of Hesperidin) in the cytosol. Hesperetin 3 7-Diglucuronide beta-glucuronidase, encoded by 1005488.3.1993_56.peg or 1005488.3.1994_56.peg.
- H2O + Hesperetin 7-O-Glucuronide (Aglycone Of Hesperidin) → D-glucuronate + Hesperetin in the cytosol. Hesperetin 7-O-Glucuronide (Aglycone Of Hesperidin) beta-glucuronidase, encoded by 1005488.3.1993_56.peg or 1005488.3.1994_56.peg.
- H2O + Hesperetin 3,7-Diglucuronide → D-glucuronate + Hesperetin 3-O-Glucuronide (Aglycone Of Hesperidin) in the cytosol. Hesperetin 3 7-Diglucuronide beta-glucuronidase, encoded by 1005488.3.1993_56.peg or 1005488.3.1994_56.peg.
- H2O + Hesperetin 3-O-Glucuronide (Aglycone Of Hesperidin) → D-glucuronate + Hesperetin in the cytosol. Hesperetin 3-O-Glucuronide (Aglycone Of Hesperidin) beta-glucuronidase, encoded by 1005488.3.1993_56.peg or 1005488.3.1994_56.peg.
- H2O + Hesperetin 3-O-Glucuronide 7-Sulfate → D-glucuronate + H+ + Hesperetin 7-O-Sulfate in the cytosol. Hesperetin 3-O-Glucuronide 7-Sulfate beta-glucuronidase, encoded by 1005488.3.1993_56.peg or 1005488.3.1994_56.peg.
- H2O + Hesperetin 7-O-Glucuronide 3-Sulfate → D-glucuronate + H+ + Hesperetin 3-O-Sulfate in the cytosol. Hesperetin 7-O-Glucuronide 3-Sulfate beta-glucuronidase, encoded by 1005488.3.1993_56.peg or 1005488.3.1994_56.peg.
- H2O + ibuprofen acyl glucuronide → D-glucuronate + H+ + ibuprofen-S in the cytosol. ibuprofen acyl glucuronide beta-glucuronidase, encoded by 1005488.3.1993_56.peg or 1005488.3.1994_56.peg.
- H2O + Indomethacin Glucuronide → D-glucuronate + H+ + Indomethacin in the cytosol. Indomethacin Glucuronide beta-glucuronidase, encoded by 1005488.3.1993_56.peg or 1005488.3.1994_56.peg.
- H2O + Indanyl Glucuronide M1 → D-glucuronate + H+ + Indinavir in the cytosol. Indanyl Glucuronide M1 beta-glucuronidase, encoded by 1005488.3.1993_56.peg or 1005488.3.1994_56.peg.
- Acetyl-CoA + Isoniazid ⇌ N-Acetylisoniazid + CoA in the cytosol. 5-aminosalicylic acid acetylation, encoded by 1005488.3.1811_48.peg.
- H2O + Isosorbide 5-Mononitrate 2-Beta-D-Glucuronide → D-glucuronate + Isosorbide 5-Mononitrate in the cytosol. Isosorbide 5-Mononitrate 2-Beta-D-Glucuronide beta-glucuronidase, encoded by 1005488.3.1993_56.peg or 1005488.3.1994_56.peg.
- H2O + Ketoprofen Glucuronide → D-glucuronate + H+ + Ketoprofen (2-(3-Benzoylphenyl)Propionic Acid) in the cytosol. Ketoprofen Glucuronide beta-glucuronidase, encoded by 1005488.3.1993_56.peg or 1005488.3.1994_56.peg.
- H2O + Losartan-N1-glucuronide → D-glucuronate + H+ + Losartan in the cytosol. Losartan-N1-glucuronide beta-glucuronidase, encoded by 1005488.3.1993_56.peg or 1005488.3.1994_56.peg.
- H2O + Losartan-M4 (glucuronide derivative) → D-glucuronate + H+ + Losartan-E3174/ losartan-M6 in the cytosol. Losartan-M4 (glucuronide derivative) beta-glucuronidase, encoded by 1005488.3.1993_56.peg or 1005488.3.1994_56.peg.
- H2O + Losartan-N2-glucuronide / Losartan-M7 → D-glucuronate + H+ + Losartan in the cytosol. Losartan-N2-glucuronide / Losartan-M7 beta-glucuronidase, encoded by 1005488.3.1993_56.peg or 1005488.3.1994_56.peg.
- H2O + Midazolam-Glucuronide → D-glucuronate + H+ + Midazolam in the cytosol. Midazolam-glucuronide beta-glucuronidase, encoded by 1005488.3.1993_56.peg or 1005488.3.1994_56.peg.
- H2O + Midazolam Glucuronide → D-glucuronate + Midazolam in the cytosol. Midazolam Glucuronide beta-glucuronidase, encoded by 1005488.3.1993_56.peg or 1005488.3.1994_56.peg.
- H2O + Misonidazole Glucuronide → D-glucuronate + Misonidazole in the cytosol. Misonidazole Glucuronide beta-glucuronidase, encoded by 1005488.3.1993_56.peg or 1005488.3.1994_56.peg.
- H2O + Morphine 3-Glucuronide → D-glucuronate + H+ + Morphine in the cytosol. Morphine 3-Glucuronide beta-glucuronidase, encoded by 1005488.3.1993_56.peg or 1005488.3.1994_56.peg.
- H2O + Morphine 6-Glucuronide → D-glucuronate + H+ + Morphine in the cytosol. Morphine 6-Glucuronide beta-glucuronidase, encoded by 1005488.3.1993_56.peg or 1005488.3.1994_56.peg.
- H2O + Metronidazole Beta-D-Glucuronide → D-glucuronate + Metronidazole in the cytosol. Metronidazole Beta-D-Glucuronide beta-glucuronidase, encoded by 1005488.3.1993_56.peg or 1005488.3.1994_56.peg.
- H2O + Nisoldipine (M5) Glucuronide → D-glucuronate + H+ + Nisoldipine (M5) in the cytosol. Nisoldipine (M5) Glucuronide beta-glucuronidase, encoded by 1005488.3.1993_56.peg or 1005488.3.1994_56.peg.
- H2O + H+ + Norverapamil Glucuronide → D-glucuronate + Norverapamil in the cytosol. Norverapamil Glucuronide beta-glucuronidase, encoded by 1005488.3.1993_56.peg or 1005488.3.1994_56.peg.
- Norverapamil [cytosol] → Norverapamil [periplasm]. beta-glucuronidase reaction product export Norverapamil, periplasmatic, no gene assigned.
- 3 H+ [periplasm] + 3 NADPH [cytosol] + Nitrazepam, Benzalin, Neozepam [periplasm] ⇌ 7-Amino Nitrozepam [periplasm] + 2 H2O [periplasm] + 3 NADP+ [cytosol]. Nitrazepam Microbiota nitroreduction, periplasmatic, no gene assigned.
- N-Hydroxylated Phenacetin Glucuronide + H2O → N-Hydroxylated Phenacetin + D-glucuronate in the cytosol. N-Hydroxylated Phenacetin Glucuronide beta-glucuronidase, encoded by 1005488.3.1993_56.peg or 1005488.3.1994_56.peg.
- H2O + O-Desmethylepigalantamine Glucuronide → D-glucuronate + O-Desmethylepigalantamine in the cytosol. O-Desmethylepigalantamine Glucuronide beta-glucuronidase, encoded by 1005488.3.1993_56.peg or 1005488.3.1994_56.peg.
- H2O + O-Desmethylgalantamine Glucuronide → D-glucuronate + O-Desmethylgalantamine in the cytosol. O-Desmethylgalantamine Glucuronide beta-glucuronidase, encoded by 1005488.3.1993_56.peg or 1005488.3.1994_56.peg.
- H2O + Etravarine Monohydroxylated Glucuronide (M7) → D-glucuronate + H+ + Etravarine Monohydroxylated (M1, M2, M3) in the cytosol. Etravarine Monohydroxylated Glucuronide (M7) beta-glucuronidase, encoded by 1005488.3.1993_56.peg or 1005488.3.1994_56.peg.
- H2O + Phenobarbital O-Glucuronide → D-glucuronate + P-Hydroxyphenobarbital in the cytosol. Phenobarbital O-Glucuronide beta-glucuronidase, encoded by 1005488.3.1993_56.peg or 1005488.3.1994_56.peg.
- H2O + 3-(3-Hydroxyphenyl)Propionate Glucuronide → D-glucuronate + p-hydroxyphenylpropionic acid in the cytosol. 3-(3-Hydroxyphenyl)Propionate Glucuronide beta-glucuronidase, encoded by 1005488.3.1993_56.peg or 1005488.3.1994_56.peg.
- H2O + Phenacetin Glucuronide → N-Hydroxylated Phenacetin + D-glucuronate in the cytosol. Phenacetin Glucuronide beta-glucuronidase, encoded by 1005488.3.1993_56.peg or 1005488.3.1994_56.peg.
- H2O + Probenecid Acyl Beta-D-Glucuronide → D-glucuronate + H+ + Probenecid in the cytosol. Probenecid Acyl Beta-D-Glucuronide beta-glucuronidase, encoded by 1005488.3.1993_56.peg or 1005488.3.1994_56.peg.
- H2O + Prontosil Glucuronide → D-glucuronate + Prontosil in the cytosol. Prontosil Glucuronide beta-glucuronidase, encoded by 1005488.3.1993_56.peg or 1005488.3.1994_56.peg.
- H2O + Propranolol Glucuronide → D-glucuronate + Propranolol in the cytosol. Propranolol Glucuronide beta-glucuronidase, encoded by 1005488.3.1993_56.peg or 1005488.3.1994_56.peg.
- H2O + Paroxetine Mii Glucuronide → D-glucuronate + H+ + Paroxetine Mii in the cytosol. Paroxetine Mii Glucuronide beta-glucuronidase, encoded by 1005488.3.1993_56.peg or 1005488.3.1994_56.peg.
- H2O + Paroxetine Mi Glucuronide → D-glucuronate + H+ + Paroxetine Mi in the cytosol. Paroxetine Mi Glucuronide beta-glucuronidase, encoded by 1005488.3.1993_56.peg or 1005488.3.1994_56.peg.
- 2 H2O + pitavastatin-glucuronide → 2 D-glucuronate + 2 H+ + pitavastatin in the cytosol. pitavastatin-glucuronide beta-glucuronidase, encoded by 1005488.3.1993_56.peg or 1005488.3.1994_56.peg.
- H2O + pravastatin glucuronide → D-glucuronate + pravastatin in the cytosol. pravastatin glucuronide beta-glucuronidase, encoded by 1005488.3.1993_56.peg or 1005488.3.1994_56.peg.
- H2O + Lactam N-Glucuronide Of R406 → D-glucuronate + H+ + R406 in the cytosol. Lactam N-Glucuronide Of R406 beta-glucuronidase, encoded by 1005488.3.1993_56.peg or 1005488.3.1994_56.peg.
- H2O + Glucuronide R529 → D-glucuronate + H+ + R529 in the cytosol. Glucuronide R529 beta-glucuronidase, encoded by 1005488.3.1993_56.peg or 1005488.3.1994_56.peg.
- H2O + regorafenib-N-ß-glucuronide → D-glucuronate + H+ + Regorafenib in the cytosol. Regorafenib-glucuronide beta-glucuronidase, encoded by 1005488.3.1993_56.peg or 1005488.3.1994_56.peg.
- H2O + Repaglinide Acyl-Beta-D-Glucuronide → D-glucuronate + H+ + Repaglinide in the cytosol. Repaglinide Acyl-Beta-D-Glucuronide beta-glucuronidase, encoded by 1005488.3.1993_56.peg or 1005488.3.1994_56.peg.
- H2O + SKF 104557 Carbamyl Glucuronide → CO2 + D-glucuronate + H+ + SKF 104557 (N-Despropyl Ropinirole) in the cytosol. SKF 104557 Carbamyl Glucuronide beta-glucuronidase, encoded by 1005488.3.1993_56.peg or 1005488.3.1994_56.peg.
- H2O + SKF 96990 Glucuronide → D-glucuronate + SKF 96990 in the cytosol. SKF 96990 Glucuronide beta-glucuronidase, encoded by 1005488.3.1993_56.peg or 1005488.3.1994_56.peg.
- H2O + SKF 89124 Glucuronide → D-glucuronate + Hydroxy Ropinirole in the cytosol. SKF 89124 Glucuronide beta-glucuronidase, encoded by 1005488.3.1993_56.peg or 1005488.3.1994_56.peg.
- 2 H2O + rosuvastatin-glucuronide → 2 D-glucuronate + 2 H+ + rosuvastatin in the cytosol. rosuvastatin-glucuronide beta-glucuronidase, encoded by 1005488.3.1993_56.peg or 1005488.3.1994_56.peg.
- R-6-Hydroxywarfarin Glucuronate + H2O → R-6-Hydroxywarfarin + D-glucuronate + 2 H+ in the cytosol. R-6-Hydroxywarfarin Glucuronate beta-glucuronidase, encoded by 1005488.3.1993_56.peg or 1005488.3.1994_56.peg.
- R-7-Hydroxy Warfarin Glucuronate + H2O → R-7-Hydroxywarfarin + D-glucuronate + 2 H+ in the cytosol. R-7-Hydroxy Warfarin Glucuronate beta-glucuronidase, encoded by 1005488.3.1993_56.peg or 1005488.3.1994_56.peg.
- R-8-Hydroxywarfarin Glucuronate + H2O → R-8-Hydroxywarfarin + D-glucuronate + 2 H+ in the cytosol. R-8-Hydroxywarfarin Glucuronate beta-glucuronidase, encoded by 1005488.3.1993_56.peg or 1005488.3.1994_56.peg.
- H2O + SCH 488128 → Ezetimibe + D-glucuronate in the cytosol. SCH 488128 beta-glucuronidase, encoded by 1005488.3.1993_56.peg or 1005488.3.1994_56.peg.
- H2O + SCH 57871 Glucuronide → D-glucuronate + SCH 57871 in the cytosol. SCH 57871 Glucuronide beta-glucuronidase, encoded by 1005488.3.1993_56.peg or 1005488.3.1994_56.peg.
- 2-Demethylmenaquinol 8 [cytosol] + selenate [periplasm] → 2-Demethylmenaquinone 8 [cytosol] + H2O [periplasm] + selenite [periplasm]. Selenate reductase (2-demethylmenaquinone), periplasmatic, no gene assigned.
- Menaquinol 8 [cytosol] + selenate [periplasm] → H2O [periplasm] + Menaquinone 8 [cytosol] + selenite [periplasm]. Selenate reductase (Menaquinol), periplasmatic, no gene assigned.
- H2O + Nw 1689 Acyl Glucuronide → D-glucuronate + H+ + Nw 1689 (N-Dealkylated Safinamide) in the cytosol. Nw 1689 Acyl Glucuronide beta-glucuronidase, encoded by 1005488.3.1993_56.peg or 1005488.3.1994_56.peg.
- H2O + Sulfathiazole Glucuronide → D-glucuronate + Sulfathiazole in the cytosol. Sulfathiazole Glucuronide beta-glucuronidase, encoded by 1005488.3.1993_56.peg or 1005488.3.1994_56.peg.
- H2O + simvastatin-acyl-glucuronide → D-glucuronate + H+ + simvastatin dihydroxy acid form in the cytosol. simvastatin-acyl-glucuronide beta-glucuronidase, encoded by 1005488.3.1993_56.peg or 1005488.3.1994_56.peg.
- H2O + 2-Sulfamoylacetylphenol Glucuronide → D-glucuronate + H+ + 2-Sulfamoylacetylphenol in the cytosol. 2-Sulfamoylacetylphenol Glucuronide beta-glucuronidase, encoded by 1005488.3.1993_56.peg or 1005488.3.1994_56.peg.
- H2O + SN38 glucuronide → D-glucuronate + H+ + SN-38 in the cytosol. SN38 glucuronide beta-glucuronidase, encoded by 1005488.3.1993_56.peg or 1005488.3.1994_56.peg.
- H2O + Sulfinpyrazone Glucuronide → D-glucuronate + Sulfinpyrazone in the cytosol. Sulfinpyrazone Glucuronide beta-glucuronidase, encoded by 1005488.3.1993_56.peg or 1005488.3.1994_56.peg.
- H2O + Sulfinpyrazone Sulfone Glucuronide → D-glucuronate + Sulfinpyrazone Sulfone in the cytosol. Sulfinpyrazone Sulfone Glucuronide beta-glucuronidase, encoded by 1005488.3.1993_56.peg or 1005488.3.1994_56.peg.
- H2O + Sitagliptin M3 (Ether Glucuronide Conjugate Of A Hydroxylated Derivative) → D-glucuronate + Sitagliptin in the cytosol. Sitagliptin M3 (Ether Glucuronide Conjugate Of A Hydroxylated Derivative) beta-glucuronidase, encoded by 1005488.3.1993_56.peg or 1005488.3.1994_56.peg.
- H2O + H+ + Sitagliptin M4 (N-Carbomyl Glucuronide Conjugate) → CO2 + D-glucuronate + Sitagliptin in the cytosol. Sitagliptin M4 (N-Carbomyl Glucuronide Conjugate) beta-glucuronidase, encoded by 1005488.3.1993_56.peg or 1005488.3.1994_56.peg.
- S-4-Hydroxywarfarin Glucuronate + H2O → S-4-Hydroxywarfarin + D-glucuronate + 2 H+ in the cytosol. S-4-Hydroxywarfarin Glucuronate beta-glucuronidase, encoded by 1005488.3.1993_56.peg or 1005488.3.1994_56.peg.
- S-6-Hydroxywarfarin Glucuronate + H2O → S-6-Hydroxywarfarin + D-glucuronate + 2 H+ in the cytosol. S-6-Hydroxywarfarin Glucuronate beta-glucuronidase, encoded by 1005488.3.1993_56.peg or 1005488.3.1994_56.peg.
- H2O + N-(2-Methyl-3-Chlorophenyl)-Anthranilic Acid → D-glucuronate + H+ + Tolfenamic Acid in the cytosol. N-(2-Methyl-3-Chlorophenyl)-Anthranilic Acid beta-glucuronidase, encoded by 1005488.3.1993_56.peg or 1005488.3.1994_56.peg.
- H2O + Troglitazone Glucuronide → D-glucuronate + Troglitazone in the cytosol. Troglitazone Glucuronide beta-glucuronidase, encoded by 1005488.3.1993_56.peg or 1005488.3.1994_56.peg.
- 2 H+ [periplasm] + NADH [cytosol] + NADP+ [cytosol] → 2 H+ [cytosol] + NAD+ [cytosol] + NADPH [cytosol]. NAD(P) transhydrogenase, periplasmatic (EC 1.6.1.1), no gene assigned.
- H2O + N-(2-Hydroxymethyl-3-Chlorophenyl)-Anthranilic Acid → D-glucuronate + H+ + Tolfenamic Acid 2 in the cytosol. N-(2-Hydroxymethyl-3-Chlorophenyl)-Anthranilic Acid beta-glucuronidase, encoded by 1005488.3.1993_56.peg or 1005488.3.1994_56.peg.
- H2O + N-(2-Hydroxymethyl-3-Chloro-4-Hydroxyphenyl)-Anthranilic Acid → D-glucuronate + H+ + Tolfenamic Acid 2A in the cytosol. N-(2-Hydroxymethyl-3-Chloro-4-Hydroxyphenyl)-Anthranilic Acid beta-glucuronidase, encoded by 1005488.3.1993_56.peg or 1005488.3.1994_56.peg.
- H2O + N-(2-Formyl-3-Chlorophenyl) Anthranilic Acid → D-glucuronate + H+ + Tolfenamic Acid 3 in the cytosol. N-(2-Formyl-3-Chlorophenyl) Anthranilic Acid beta-glucuronidase, encoded by 1005488.3.1993_56.peg or 1005488.3.1994_56.peg.
- H2O + Tolfenamic Acid M4A → D-glucuronate + H+ + Tolfenamic Acid 1A in the cytosol. Tolfenamic Acid M4A beta-glucuronidase, encoded by 1005488.3.1993_56.peg or 1005488.3.1994_56.peg.
- H2O + N-(2-Methyl-3- Chloro-4-Hydroxyphenyl)-Anthranilic Acid → D-glucuronate + H+ + Tolfenamic Acid 1A in the cytosol. N-(2-Methyl-3- Chloro-4-Hydroxyphenyl)-Anthranilic Acid beta-glucuronidase, encoded by 1005488.3.1993_56.peg or 1005488.3.1994_56.peg.
- H2O + Tolfenamic Acid M5A → D-glucuronate + Tolfenamic Acid 1B in the cytosol. Tolfenamic Acid M5A beta-glucuronidase, encoded by 1005488.3.1993_56.peg or 1005488.3.1994_56.peg.
- H2O + Tolfenamic Acid M5B → D-glucuronate + N-(2-Methyl-3-Chloro-5-Hydroxyphenyl)-Anthranilic Acid in the cytosol. Tolfenamic Acid M5B beta-glucuronidase, encoded by 1005488.3.1993_56.peg or 1005488.3.1994_56.peg.
- H2O + N-(2-Methyl-3-Chloro-5-Hydroxyphenyl)-Anthranilic Acid → D-glucuronate + H+ + Tolfenamic Acid 1B in the cytosol. N-(2-Methyl-3-Chloro-5-Hydroxyphenyl)-Anthranilic Acid beta-glucuronidase, encoded by 1005488.3.1993_56.peg or 1005488.3.1994_56.peg.
- H2O + N-(2-Carboxy-3-Chlorophenyl)-Anthranilic Acid → D-glucuronate + H+ + Tolfenamic Acid 4 in the cytosol. N-(2-Carboxy-3-Chlorophenyl)-Anthranilic Acid beta-glucuronidase, encoded by 1005488.3.1993_56.peg or 1005488.3.1994_56.peg.
- H2O + N-(2-Methyl-3-Chloro-4-Metoxyphenyl)-Anthranilic Acid → D-glucuronate + H+ + Tolfenamic Acid 1X in the cytosol. N-(2-Methyl-3-Chloro-4-Metoxyphenyl)-Anthranilic Acid beta-glucuronidase, encoded by 1005488.3.1993_56.peg or 1005488.3.1994_56.peg.
- H2O + Telmisartan Glucuronide → D-glucuronate + H+ + Telmisartan in the cytosol. Telmisartan Glucuronide beta-glucuronidase, encoded by 1005488.3.1993_56.peg or 1005488.3.1994_56.peg.
- H2O + Tolcapone N-Acetyl Amino Glucuronide → D-glucuronate + Tolcapone N-Acetyl Amino Metabolite in the cytosol. Tolcapone N-Acetyl Amino Glucuronide beta-glucuronidase, encoded by 1005488.3.1993_56.peg or 1005488.3.1994_56.peg.
- H2O + Tolcapone Amine Glucuronide → D-glucuronate + Tolcapone Amine Derivative in the cytosol. Tolcapone Amine Glucuronide beta-glucuronidase, encoded by 1005488.3.1993_56.peg or 1005488.3.1994_56.peg.
- H2O + Tolcapone 3-Beta-D-Glucuronide → D-glucuronate + Tolcapone in the cytosol. Tolcapone 3-Beta-D-Glucuronide beta-glucuronidase, encoded by 1005488.3.1993_56.peg or 1005488.3.1994_56.peg.
- H2O + Tempol 1-O-Glucuronide And 4-O-Glucoside → D-glucuronate + H+ + Tempol 4-O-Glucoside in the cytosol. Tempol 1-O-Glucuronide And 4-O-Glucoside beta-glucuronidase, encoded by 1005488.3.1993_56.peg or 1005488.3.1994_56.peg.
- H2O + Tempol 4-O-Glucuronide → D-glucuronate + H+ + Tempol Hydroxylamine in the cytosol. Tempol 4-O-Glucuronide beta-glucuronidase, encoded by 1005488.3.1993_56.peg or 1005488.3.1994_56.peg.
- H2O + thiomethyl-sulphoxide-acetaminophen-glucuronide → D-glucuronate + thiomethyl-sulphoxide-conjugate-acetaminophen in the cytosol. thiomethyl-sulphoxide-acetaminophen-glucuronide beta-glucuronidase, encoded by 1005488.3.1993_56.peg or 1005488.3.1994_56.peg.
- 2 S-Adenosyl-L-homocysteine + Eltrombopag M3 (Glucuronide Conjugate) + 4 H+ + 2 NADH → 2 S-Adenosyl-L-methionine + D-glucuronate + 2 NAD+ + Sb-611855 (Intermediate Of M3) in the cytosol. Eltrombopag M3 (Glucuronide Conjugate) beta-glucuronidase, encoded by 1005488.3.1993_56.peg or 1005488.3.1994_56.peg.
- S-Adenosyl-L-methionine + glucuronide-conjugate of 3-methoxy-acetaminophen + H2O → 3-methoxy-acetaminophen + S-Adenosyl-L-homocysteine + D-glucuronate + H+ in the cytosol. glucuronide-conjugate of 3-methoxy-acetaminophen beta-glucuronidase, encoded by 1005488.3.1993_56.peg or 1005488.3.1994_56.peg.